Butanoate metabolism in Ruthenibacterium lactatiformans
Subsystem of 1550024.413 (emmamglass/ProbioticsAndWomensHealth), a genome-scale metabolic model of Ruthenibacterium lactatiformans. It holds 3 reactions and 2 genes.
The model file names no subsystems; reactions are grouped by the subsystem or pathway that their identifiers have in BiGG, VMH, KEGG or MetaCyc, so a group may be only a fragment of its pathway.
Gene identifiers with a prefix, such as ebm:SG0102_28060, appear to be sequence matches in KEGG and can belong to other species.

1. rxn02527, EC 1.1.1.-
   Butanal + NADH + H+ <-> n-Butanol + NAD  (cytosol)
   Genes: ebm:SG0102_28060

2. ENZRXN-201-RXN, EC 1.1.1.-
   NADPH + H+ + Butanal <-> NADP + n-Butanol  (cytosol)
   Genes: ebm:SG0102_28060

3. butanal dehydrogenase, EC 1.2.1.10, 1.2.1.57, 1.2.1.87
   NAD + CoA + Butanal <-> Butyryl-CoA + NADH + H+  (cytosol)
   Genes: ccel:CCDG5_1611

Genes: ebm:SG0102_28060, ccel:CCDG5_1611